Cardiolipin Biosynthesis CL(13:0/i-20:0/22:0/i-22:0) (SMP0273053)

Organism: Mus musculus
Category: Metabolite Pathway / Metabolic

Summary
Cardiolipin (CL) is an important component of the inner mitochondrial membrane where it constitutes about 20% of the total lipid composition. It is essential for the optimal function of numerous enzymes that are involved in mitochondrial energy metabolism (Wikipedia). Cardiolipin biosynthesis occurs mainly in the mitochondria, but there also exists an alternative synthesis route for CDP-diacylglycerol that takes place in the endoplasmic reticulum. This second route may supplement this pathway. All membrane-localized enzymes are coloured dark green in the image. First, dihydroxyacetone phosphate (or glycerone phosphate) from glycolysis is used by the cytosolic enzyme glycerol-3-phosphate dehydrogenase [NAD(+)] to synthesize sn-glycerol 3-phosphate. Second, the mitochondrial outer membrane enzyme glycerol-3-phosphate acyltransferase esterifies an acyl-group to the sn-1 position of sn-glycerol 3-phosphate to form 1-acyl-sn-glycerol 3-phosphate (lysophosphatidic acid or LPA). Third, the enzyme 1-acyl-sn-glycerol-3-phosphate acyltransferase converts LPA into phosphatidic acid (PA or 1,2-diacyl-sn-glycerol 3-phosphate) by esterifying an acyl-group to the sn-2 position of the glycerol backbone. PA is then transferred to the inner mitochondrial membrane to continue cardiolipin synthesis. Fourth, magnesium-dependent phosphatidate cytidylyltransferase catalyzes the conversion of PA into CDP-diacylglycerol. Fifth, CDP-diacylglycerol--glycerol-3-phosphate 3-phosphatidyltransferase synthesizes phosphatidylglycerophosphate (PGP). Sixth, phosphatidylglycerophosphatase and protein-tyrosine phosphatase dephosphorylates PGP to form phosphatidylglycerol (PG). Last, cardiolipin synthase catalyzes the synthesis of cardiolipin by transferring a phosphatidyl group from a second CDP-diacylglycerol to PG. It requires a divalent metal cation cofactor.

Reactions among these elements
1. Dihydroxyacetone phosphate + NADH => Glycerol 3-phosphate + NAD; catalysed by Glycerol-3-phosphate dehydrogenase [NAD(+)], cytoplasmic (Gpd1)

Proteins
Glycerol-3-phosphate dehydrogenase [NAD(+)], cytoplasmic (Gpd1, P13707); Glycerol-3-phosphate dehydrogenase [NAD(+)], cytoplasmic (Gpd1, Q5DTS5); 1-Acyl-sn-glycerol-3-phosphate acyltransferase epsilon (Agpat5, Q9D1E8); 1-acyl-sn-glycerol-3-phosphate acyltransferase epsilon (Agpat5, Q8CGN6); Phosphatidate cytidylyltransferase 2 (Cds2, Q99L43); Phosphatidate cytidylyltransferase 2 (Cds2, Q6NSU1); CDP-diacylglycerol--glycerol-3-phosphate 3-phosphatidyltransferase, mitochondrial (Pgs1, Q8BHF7); CDP-diacylglycerol--glycerol-3-phosphate 3-phosphatidyltransferase, mitochondrial (Pgs1, Q8R4R7); Phosphatidylglycerophosphatase and protein-tyrosine phosphatase 1 (Ptpmt1, Q66GT5); Phosphatidylglycerophosphatase and protein-tyrosine phosphatase 1 (Ptpmt1, Q9D622); Glycerol-3-phosphate acyltransferase

Genes in the diagram
Gpam

Metabolites
Coenzyme A; Cytidine monophosphate; Cytidine triphosphate; Dihydroxyacetone phosphate; Glycerol 3-phosphate; Hydrogen Ion; Isoeicosanoyl-CoA; NAD; NADH; PG(16:0/16:0); Phosphate; Pyrophosphate; Tridecanoyl-CoA; Water

References
PMID 3027100, PMID 3755721, PMID 3015943, PMID 1721057, PMID 16682971, PMID 16141072